One subsystem of 1262775.0 (lanl/friendlyNets), a genome-scale metabolic model of Clostridium sp. CAG:138: 3 reactions and 2 genes.
The model file names no subsystems; reactions are grouped by the subsystem or pathway that their identifiers have in BiGG, VMH, KEGG or MetaCyc, so a group may be only a fragment of its pathway.

- Malonyl-CoA + H+ + ACP <=> Malonyl-acyl-carrierprotein- + CoA in the cytosol. Malonyl-CoA:[acyl-carrier-protein] S-malonyltransferase (EC 2.3.1.39, 2.3.1.85, 2.3.1.86), encoded by CDA51272.1.
- ATP + CoA + Palmitate => Palmitoyl-CoA + PPi + AMP + H+ in the cytosol. Palmitate:CoA ligase (AMP-forming) (EC 6.2.1.3), encoded by CDA51473.1.
- Acetyl-CoA + ACP <=> Acetyl-ACP + CoA in the cytosol. acetyl-CoA:[acyl-carrier-protein] S-acetyltransferase (EC 2.3.1.179, 2.3.1.180, 2.3.1.38), encoded by CDA51272.1.

Genes: CDA51272.1, CDA51473.1

Subsystem: Fatty acid biosynthesis